Biosynthesis of nucleotide sugars - Klebsiella pneumoniae subsp. pneumoniae KPR0928
KEGG pathway kpq01250
Organism: Klebsiella pneumoniae subsp. pneumoniae KPR0928 (Prokaryotes > Bacteria > Enterobacteria > Klebsiella)
Derived from the reference map by orthology, which does not show that the pathway is active here.
Class: Pathway map

UDP-MurNAc biosynthesis, Fru-6P => UDP-MurNAc (module M00995, complete in this genome)
(1) D-Fructose 6-phosphate => D-Glucosamine 6-phosphate. L-Glutamine + D-Fructose 6-phosphate <=> L-Glutamate + D-Glucosamine 6-phosphate (R00768, EC 2.6.1.16). Catalysed by glutamine---fructose-6-phosphate transaminase (isomerizing): KPR0928_25840.
(2) D-Glucosamine 6-phosphate => alpha-D-Glucosamine 1-phosphate. alpha-D-Glucosamine 1-phosphate <=> D-Glucosamine 6-phosphate (R02060, EC 5.4.2.10). Catalysed by phosphoglucosamine mutase: glmM (KPR0928_23035).
(3) alpha-D-Glucosamine 1-phosphate => N-Acetyl-alpha-D-glucosamine 1-phosphate. Acetyl-CoA + alpha-D-Glucosamine 1-phosphate <=> CoA + N-Acetyl-alpha-D-glucosamine 1-phosphate (R05332, EC 2.3.1.157). Catalysed by bifunctional UDP-N-acetylglucosamine pyrophosphorylase / glucosamine-1-phosphate N-acetyltransferase: glmU (KPR0928_25845).
(4) N-Acetyl-alpha-D-glucosamine 1-phosphate => UDP-N-acetyl-alpha-D-glucosamine. UTP + N-Acetyl-alpha-D-glucosamine 1-phosphate <=> Diphosphate + UDP-N-acetyl-alpha-D-glucosamine (R00416, EC 2.7.7.23). Catalysed by bifunctional UDP-N-acetylglucosamine pyrophosphorylase / glucosamine-1-phosphate N-acetyltransferase: glmU.
(5) UDP-N-acetyl-alpha-D-glucosamine => UDP-N-acetyl-3-(1-carboxyvinyl)-D-glucosamine. Phosphoenolpyruvate + UDP-N-acetyl-alpha-D-glucosamine <=> UDP-N-acetyl-3-(1-carboxyvinyl)-D-glucosamine + Orthophosphate (R00660, EC 2.5.1.7). Catalysed by UDP-N-acetylglucosamine 1-carboxyvinyltransferase: KPR0928_23100.
(6) UDP-N-acetyl-3-(1-carboxyvinyl)-D-glucosamine => UDP-N-acetylmuramate. UDP-N-acetylmuramate + NAD+ <=> UDP-N-acetyl-3-(1-carboxyvinyl)-D-glucosamine + NADH + H+ (R03191, EC 1.3.1.98). Catalysed by UDP-N-acetylmuramate dehydrogenase: murB (KPR0928_01040). Alternatively: UDP-N-acetylmuramate + NADP+ <=> UDP-N-acetyl-3-(1-carboxyvinyl)-D-glucosamine + NADPH + H+ (R03192, EC 1.3.1.98). Catalysed by UDP-N-acetylmuramate dehydrogenase: murB.

ADP-LDmanHep biosynthesis, sedoheptulose-7P => ADP-LDmanHep (module M00064, complete in this genome)
(1) Sedoheptulose 7-phosphate <=> D-glycero-beta-D-manno-Heptose 7-phosphate (R05645, EC 5.3.1.28). Catalysed by D-sedoheptulose 7-phosphate isomerase: gmhA (KPR0928_04845).
(2) D-glycero-beta-D-manno-Heptose 7-phosphate => D-glycero-beta-D-manno-Heptose 1,7-bisphosphate. ATP + D-glycero-beta-D-manno-Heptose 7-phosphate <=> ADP + D-glycero-beta-D-manno-Heptose 1,7-bisphosphate (R05646, EC 2.7.1.167). Catalysed by D-beta-D-heptose 7-phosphate kinase / D-beta-D-heptose 1-phosphate adenosyltransferase: KPR0928_22345.
(3) D-glycero-beta-D-manno-Heptose 1,7-bisphosphate => D-glycero-beta-D-manno-Heptose 1-phosphate. D-glycero-beta-D-manno-Heptose 1,7-bisphosphate + H2O <=> D-glycero-beta-D-manno-Heptose 1-phosphate + Orthophosphate (R05647, EC 3.1.3.82). Catalysed by D-glycero-D-manno-heptose 1,7-bisphosphate phosphatase: KPR0928_04730.
(4) D-glycero-beta-D-manno-Heptose 1-phosphate => ADP-D-glycero-beta-D-manno-heptose. ATP + D-glycero-beta-D-manno-Heptose 1-phosphate <=> Diphosphate + ADP-D-glycero-beta-D-manno-heptose (R05644, EC 2.7.7.70). Catalysed by D-beta-D-heptose 7-phosphate kinase / D-beta-D-heptose 1-phosphate adenosyltransferase: KPR0928_22345.
(5) ADP-D-glycero-beta-D-manno-heptose <=> ADP-L-glycero-beta-D-manno-heptose (R05176, EC 5.1.3.20). Catalysed by ADP-L-glycero-D-manno-heptose 6-epimerase: rfaD (KPR0928_25015).

CMP-KDO biosynthesis, ribulose-5P => CMP-KDO (module M00063, complete in this genome)
(1) D-Ribulose 5-phosphate => D-Arabinose 5-phosphate. D-Arabinose 5-phosphate <=> D-Ribulose 5-phosphate (R01530, EC 5.3.1.13). Catalysed by arabinose-5-phosphate isomerase: KPR0928_23140.
(2) D-Arabinose 5-phosphate => 3-Deoxy-D-manno-octulosonate 8-phosphate. 3-Deoxy-D-manno-octulosonate 8-phosphate + Orthophosphate <=> Phosphoenolpyruvate + D-Arabinose 5-phosphate + H2O (R03254, EC 2.5.1.55). Catalysed by 2-dehydro-3-deoxyphosphooctonate aldolase (KDO 8-P synthase): KPR0928_15860.
(3) 3-Deoxy-D-manno-octulosonate 8-phosphate => 3-Deoxy-D-manno-octulosonate. 3-Deoxy-D-manno-octulosonate 8-phosphate + H2O <=> 3-Deoxy-D-manno-octulosonate + Orthophosphate (R03350, EC 3.1.3.45). Catalysed by 3-deoxy-D-manno-octulosonate 8-phosphate phosphatase (KDO 8-P phosphatase): KPR0928_23145.
(4) 3-Deoxy-D-manno-octulosonate => CMP-3-deoxy-D-manno-octulosonate. CTP + 3-Deoxy-D-manno-octulosonate <=> Diphosphate + CMP-3-deoxy-D-manno-octulosonate (R03351, EC 2.7.7.38). Catalysed by 3-deoxy-manno-octulosonate cytidylyltransferase (CMP-KDO synthetase): KPR0928_09050.

dTDP-D-Fuc4NAc biosynthesis, Glc-1P => dTDP-D-Fuc4NAc (module M01025, complete in this genome)
(1) D-Glucose 1-phosphate => dTDP-glucose. dTTP + D-Glucose 1-phosphate <=> Diphosphate + dTDP-glucose (R02328, EC 2.7.7.24). Catalysed by glucose-1-phosphate thymidylyltransferase: KPR0928_00730.
(2) dTDP-glucose => dTDP-4-oxo-6-deoxy-D-glucose. dTDP-glucose <=> dTDP-4-oxo-6-deoxy-D-glucose + H2O (R06513, EC 4.2.1.46). Catalysed by dTDP-glucose 4,6-dehydratase: KPR0928_00725.
(3) dTDP-4-oxo-6-deoxy-D-glucose => dTDP-4-amino-4,6-dideoxy-D-galactose. dTDP-4-amino-4,6-dideoxy-D-galactose + 2-Oxoglutarate <=> dTDP-4-oxo-6-deoxy-D-glucose + L-Glutamate (R04438, EC 2.6.1.59). Catalysed by dTDP-4-amino-4,6-dideoxygalactose transaminase: KPR0928_00740.
(4) dTDP-4-amino-4,6-dideoxy-D-galactose => dTDP-4-acetamido-4,6-dideoxy-alpha-D-galactose. Acetyl-CoA + dTDP-4-amino-4,6-dideoxy-D-galactose <=> CoA + dTDP-4-acetamido-4,6-dideoxy-alpha-D-galactose (R10142, EC 2.3.1.210). Catalysed by dTDP-4-amino-4,6-dideoxy-D-galactose acyltransferase: KPR0928_00735.

UDP-Glc biosynthesis, Glc => UDP-Glc (module M00549, complete in this genome)
(1) alpha-D-Glucose => alpha-D-Glucose 6-phosphate. ATP + alpha-D-Glucose <=> ADP + alpha-D-Glucose 6-phosphate (R01786, EC 2.7.1.2). Catalysed by glucokinase: glk (KPR0928_18595).
(2) alpha-D-Glucose 6-phosphate => D-Glucose 1-phosphate. D-Glucose 1-phosphate <=> alpha-D-Glucose 6-phosphate (R00959, EC 5.4.2.2). Catalysed by phosphoglucomutase: KPR0928_07640.
(3) D-Glucose 1-phosphate => UDP-glucose. UTP + D-Glucose 1-phosphate <=> Diphosphate + UDP-glucose (R00289, EC 2.7.7.9). Catalysed by UTP--glucose-1-phosphate uridylyltransferase: KPR0928_15720, KPR0928_17485.

UDP-Gal biosynthesis, Gal => UDP-Gal (module M00554, complete in this genome)
(1) alpha-D-Galactose => alpha-D-Galactose 1-phosphate. ATP + alpha-D-Galactose <=> ADP + alpha-D-Galactose 1-phosphate (R01092, EC 2.7.1.6). Catalysed by galactokinase: KPR0928_07900.
(2) alpha-D-Galactose 1-phosphate => UDP-alpha-D-galactose. UDP-glucose + alpha-D-Galactose 1-phosphate <=> D-Glucose 1-phosphate + UDP-alpha-D-galactose (R00955, EC 2.7.7.12). Catalysed by UDPglucose--hexose-1-phosphate uridylyltransferase: KPR0928_07905.

UDP-GlcA/GalA biosynthesis, UDP-Glc => UDP-GlcA => UDP-GalA (module M00999, complete in this genome)
(1) UDP-glucose => UDP-glucuronate. UDP-glucose + H2O + 2 NAD+ <=> UDP-glucuronate + 2 NADH + 2 H+ (R00286, EC 1.1.1.22). Catalysed by UDPglucose 6-dehydrogenase: KPR0928_17395.
(2) UDP-glucuronate <=> UDP-D-galacturonate (R01385, EC 5.1.3.6). Catalysed by UDP-glucuronate 4-epimerase: KPR0928_17390.

UDP-ManNAcA biosynthesis, UDP-GlcNAc => UDP-ManNAcA (module M01014, complete in this genome)
(1) UDP-N-acetyl-alpha-D-glucosamine <=> UDP-N-acetyl-D-mannosamine (R00420, EC 5.1.3.14). Catalysed by UDP-N-acetylglucosamine 2-epimerase (non-hydrolysing): KPR0928_00715.
(2) UDP-N-acetyl-D-mannosamine => UDP-N-acetyl-D-mannosaminouronate. UDP-N-acetyl-D-mannosamine + 2 NAD+ + H2O <=> UDP-N-acetyl-D-mannosaminouronate + 2 NADH + 2 H+ (R03317, EC 1.1.1.336). Catalysed by UDP-N-acetyl-D-mannosaminuronic acid dehydrogenase: wecC (KPR0928_00720).

UDP-Galf biosynthesis, UDP-Glc => UDP-Galf (module M01004, complete in this genome)
(1) UDP-glucose <=> UDP-alpha-D-galactose (R00291, EC 5.1.3.2). Catalysed by UDP-glucose 4-epimerase: KPR0928_07910.
(2) UDP-alpha-D-galactose <=> UDP-alpha-D-galactofuranose (R00505, EC 5.4.99.9). Catalysed by UDP-galactopyranose mutase: KPR0928_17370.

Und-P-alpha-L-Ara4N biosynthesis, UDP-Glc => UDP-L-Ara4FN => Und-P-alpha-L-Ara4N (module M00761, partly present)
(1) UDP-glucose => UDP-glucuronate. Reaction R00286 (KPR0928_17395), as in step 1 of module M00999.
(2) UDP-glucuronate => UDP-L-Ara4O. UDP-glucuronate + NAD+ <=> UDP-L-Ara4O + CO2 + NADH + H+ (R07658, EC 1.1.1.305). Catalysed by UDP-4-amino-4-deoxy-L-arabinose formyltransferase / UDP-glucuronic acid dehydrogenase (UDP-4-keto-hexauronic acid decarboxylating): KPR0928_24405.
(3) UDP-L-Ara4O => UDP-L-Ara4N. UDP-L-Ara4O + L-Glutamate <=> UDP-L-Ara4N + 2-Oxoglutarate (R07659, EC 2.6.1.87). Catalysed by UDP-4-amino-4-deoxy-L-arabinose-oxoglutarate aminotransferase: KPR0928_24415.
(4) UDP-L-Ara4N => UDP-L-Ara4FN. 10-Formyltetrahydrofolate + UDP-L-Ara4N <=> Tetrahydrofolate + UDP-L-Ara4FN (R07660, EC 2.1.2.13). Catalysed by UDP-4-amino-4-deoxy-L-arabinose formyltransferase / UDP-glucuronic acid dehydrogenase (UDP-4-keto-hexauronic acid decarboxylating): KPR0928_24405.
(5) UDP-L-Ara4FN => Undecaprenyl phosphate alpha-L-Ara4FN. Reaction R07661. No gene is listed for this step.
(6) Undecaprenyl phosphate alpha-L-Ara4FN => Undecaprenyl phosphate alpha-L-Ara4N. Undecaprenyl phosphate alpha-L-Ara4FN + H2O <=> Undecaprenyl phosphate alpha-L-Ara4N + Formate (R07662, EC 3.5.1.-). Catalysed by undecaprenyl phosphate-alpha-L-ara4FN deformylase: KPR0928_24400.

GDP-DDmanHep biosynthesis, sedoheptulose-7P => GDP-DDmanHep (module M01028, partly present)
(1) Sedoheptulose 7-phosphate <=> D-glycero-alpha-D-manno-Heptose 7-phosphate (R09769, EC 5.3.1.28). Catalysed by D-sedoheptulose 7-phosphate isomerase: gmhA.
(2) D-glycero-alpha-D-manno-Heptose 7-phosphate => D-glycero-alpha-D-manno-Heptose 1,7-bisphosphate. Reaction R09770. No gene is listed for this step.
(3) D-glycero-alpha-D-manno-Heptose 1,7-bisphosphate => D-glycero-alpha-D-manno-Heptose 1-phosphate. D-glycero-alpha-D-manno-Heptose 1,7-bisphosphate + H2O <=> D-glycero-alpha-D-manno-Heptose 1-phosphate + Orthophosphate (R09771, EC 3.1.3.83). Catalysed by D-glycero-D-manno-heptose 1,7-bisphosphate phosphatase: KPR0928_04730.
(4) D-glycero-alpha-D-manno-Heptose 1-phosphate => GDP-D-glycero-alpha-D-manno-heptose. Reaction R09772. No gene is listed for this step.

Further reactions
* D-Fructose 6-phosphate <=> D-Mannose 6-phosphate. D-Mannose 6-phosphate <=> D-Fructose 6-phosphate (R00772, EC 5.3.1.8). Catalysed by mannose-6-phosphate isomerase: KPR0928_12105.
* 1,6-Anhydro-N-acetyl-beta-muramate => N-Acetylmuramic acid 6-phosphate. ATP + 1,6-Anhydro-N-acetyl-beta-muramate + H2O <=> ADP + N-Acetylmuramic acid 6-phosphate (R12755, EC 2.7.1.170). Catalysed by anhydro-N-acetylmuramic acid kinase: anmK (KPR0928_14580).
* D-Glucose 1-phosphate => ADP-glucose. ATP + D-Glucose 1-phosphate <=> Diphosphate + ADP-glucose (R00948, EC 2.7.7.27). Catalysed by glucose-1-phosphate adenylyltransferase: glgC (KPR0928_24160).
* alpha-D-Glucose 6-phosphate <=> D-Fructose 6-phosphate (R13199, EC 5.3.1.9). Catalysed by glucose-6-phosphate isomerase: pgi (KPR0928_01350).
* UDP-L-arabinose <=> UDP-L-arabinofuranose (R09009, EC 5.4.99.9). Catalysed by UDP-galactopyranose mutase: KPR0928_17370.
* D-Fructose => D-Fructose 6-phosphate. ATP + D-Fructose <=> ADP + D-Fructose 6-phosphate (R00760, EC 2.7.1.4). Catalysed by fructokinase: KPR0928_05305, KPR0928_06580, KPR0928_20160.

Modules complete in this genome
* CMP-KDO biosynthesis, ribulose-5P => CMP-KDO (M00063)
* ADP-LDmanHep biosynthesis, sedoheptulose-7P => ADP-LDmanHep (M00064)
* UDP-Glc biosynthesis, Glc => UDP-Glc (M00549)
* UDP-Gal biosynthesis, Gal => UDP-Gal (M00554)
* UDP-GlcNAc biosynthesis, prokaryotes, Fru-6P => UDP-GlcNAc (M00909)
* UDP-MurNAc biosynthesis, Fru-6P => UDP-MurNAc (M00995)
* UDP-GlcA/GalA biosynthesis, UDP-Glc => UDP-GlcA => UDP-GalA (M00999)
* UDP-ManNAcA biosynthesis, UDP-GlcNAc => UDP-ManNAcA (M01014)
* UDP-Galf biosynthesis, UDP-Glc => UDP-Galf (M01004)
* dTDP-D-Fuc4NAc biosynthesis, Glc-1P => dTDP-D-Fuc4NAc (M01025)
